SRR9219907.asm1 (Gibbons-Lab/2021_microbiome_course_data): Polyprenyl Metabolism
Organism: an organism or community that the file does not name
6 reactions and 4 genes.
The model file names no subsystems; reactions are grouped by the subsystem or pathway that their identifiers have in BiGG, VMH, KEGG or MetaCyc, so a group may be only a fragment of its pathway.

reaction | equation | compartment | EC | gene rule | PMID
HMEDS | 2-C-methyl-D-erythritol 2,4-cyclodiphosphate + 2 Reduced ferredoxin → 2 Oxidized ferredoxin + H2O + Hmbpp c | cytosol | - | k141_527_35 | -
HMEDR | 2 H+ + Hmbpp c + Nicotinamide adenine dinucleotide - reduced → H2O + Isopentenyl diphosphate + Nicotinamide adenine dinucleotide | cytosol | - | k141_113_108 | -
DPPS: Decaprenyl synthase | Farnesyl diphosphate + 7 Isopentenyl diphosphate → All trans Decaprenyl diphosphate + 7 Diphosphate | cytosol | 2.5.1.91 | k141_1055_29 or k141_203_30 | -
UDPDPS: Undecaprenyl-diphosphate synthase | All trans Decaprenyl diphosphate + Isopentenyl diphosphate + H+ → Diphosphate + Undecaprenyl diphosphate | cytosol | - | k141_1055_29 | -
IPDPUDCT | Geranylgeranyl diphosphate + 7 Isopentenyl diphosphate + H+ → 7 Diphosphate + Undecaprenyl diphosphate | cytosol | - | k141_1055_29 | -
MECDPDH: 2C-methyl-D-erythritol 2,4 cyclodiphosphate dehydratase | 2-C-methyl-D-erythritol 2,4-cyclodiphosphate + H+ → 1-hydroxy-2-methyl-2-(E)-butenyl 4-diphosphate + H2O | cytosol | - | k141_527_35 | -